Benzoxazinoid biosynthesis in Chlamydia trachomatis serovar L2 (strain 434/Bu / ATCC VR-902B)
Subsystem of Path2Models BMID000000141194, a genome-scale metabolic model of Chlamydia trachomatis serovar L2 (strain 434/Bu / ATCC VR-902B). It holds 1 reaction and 2 genes.
The model assigns no subsystems; reactions are grouped by the KEGG pathway of their KEGG reaction, so a group may be only a fragment of its pathway. Arrows are two-way because the pipeline did not curate directions.

1. (1S,2R)-1-C-(indol-3-yl)glycerol 3-phosphate D-glyceraldehyde-3-phosphate-lyase (MNXR5141_i), EC 4.1.2.8, 4.2.1.20
   indole + D-glyceraldehyde 3-phosphate ⇌ (1S,2R)-1-C-(indol-3-yl)glycerol 3-phosphate(2-)  (intracellular)
   Genes: CTL0424 or MetaCyc_GJU4_176_MONOMER